De Novo Triacylglycerol Biosynthesis TG(18:1(11Z)/18:1(9Z)/20:3(8Z,11Z,14Z)) (SMP0033054, PW033956)

Organism: Homo sapiens
Category: Metabolic

Summary
A triglyceride (TG, triacylglycerol, TAG, or triacylglyceride) is an ester derived from glycerol and three fatty acids. Triglycerides are the main constituents of body fat in humans and other animals, as well as vegetable fat. They are also present in the blood to enable the bidirectional transference of adipose fat and blood glucose from the liver, and are a major component of human skin oils. (Wikipedia) De novo biosynthesis of triglycerides is also known as the phosphatidic acid pathway, and it is mainly associated with the liver and adipose tissue. All membrane-localized enzymes are coloured dark green in the image. First, dihydroxyacetone phosphate (or glycerone phosphate) from glycolysis is used by the cytosolic enzyme glycerol-3-phosphate dehydrogenase [NAD(+)] to synthesize sn-glycerol 3-phosphate. Second, the mitochondrial outer membrane enzyme glycerol-3-phosphate acyltransferase esterifies an acyl-group to the sn-1 position of sn-glycerol 3-phosphate to form 1-acyl-sn-glycerol 3-phosphate (lysophosphatidic acid or LPA). The next three steps are localized to the endoplasmic reticulum membrane. The enzyme 1-acyl-sn-glycerol-3-phosphate acyltransferase converts LPA into phosphatidic acid (1,2-diacyl-sn-glycerol 3-phosphate) by esterifying an acyl-group to the sn-2 position of the glycerol backbone. Next, magnesium-dependent phosphatidate phosphatase catalyzes the conversion of phosphatidic acid into diacylglycerol. Last, the enzyme diacylglycerol O-acyltransferase synthesizes triacylglycerol from diacylglycerol and a fatty acyl-CoA.

Reactions
1. NADH + Dihydroxyacetone phosphate + Hydrogen Ion => NAD + Glycerol 3-phosphate; enzyme: Glycerol-3-phosphate dehydrogenase [NAD(+)], cytoplasmic (GPD1)
2. Glycerol 3-phosphate + cis-Vaccenoyl-CoA => Coenzyme A + LPA(18:1(11Z)/0:0); enzyme: Glycerol-3-phosphate acyltransferase 1, mitochondrial (GPAM)
3. Oleoyl-CoA + LPA(18:1(11Z)/0:0) => Coenzyme A + PA(18:1(11Z)/18:1(9Z)); enzyme: 1-acyl-sn-glycerol-3-phosphate acyltransferase alpha (AGPAT1)
4. Water + PA(18:1(11Z)/18:1(9Z)) => DG(18:1(11Z)/18:1(9Z)/0:0) + Phosphate; enzyme: Phosphatidate phosphatase LPIN1 (LPIN1)
5. DG(18:1(11Z)/18:1(9Z)/0:0) + Dihomo-gamma-Linolenoyl-CoA => Coenzyme A + TG(18:1(11Z)/18:1(9Z)/20:3(8Z,11Z,14Z)); enzyme: Diacylglycerol O-acyltransferase 1 (DGAT1)

Linked pathways
Glycolysis via Dihydroxyacetone phosphate

Proteins
Glycerol-3-phosphate acyltransferase 1, mitochondrial (GPAM, Q9HCL2); Glycerol-3-phosphate dehydrogenase [NAD(+)], cytoplasmic (GPD1, P21695); 1-acyl-sn-glycerol-3-phosphate acyltransferase alpha (AGPAT1, Q99943); Diacylglycerol O-acyltransferase 1 (DGAT1, O75907); Phosphatidate phosphatase LPIN1 (LPIN1, Q14693)

Metabolites
Coenzyme A; DG(18:1(11Z)/18:1(9Z)/0:0); Dihomo-gamma-Linolenoyl-CoA; Dihydroxyacetone phosphate; Glycerol 3-phosphate; Hydrogen Ion; LPA(18:1(11Z)/0:0); NAD; NADH; Oleoyl-CoA; PA(18:1(11Z)/18:1(9Z)); Phosphate; TG(18:1(11Z)/18:1(9Z)/20:3(8Z,11Z,14Z)); Water; cis-Vaccenoyl-CoA

References
PMID 18238778, PMID 21873652, PMID 16214399, PMID 8944226, PMID 24549054, PMID 7772607, PMID 14702039, PMID 17974005